Cardiolipin Biosynthesis CL(i-12:0/i-15:0/a-25:0/i-20:0) (SMP0052136, PW053044)

Organism: Homo sapiens
Category: Disease

Description:
Cardiolipin (CL) is an important component of the inner mitochondrial membrane where it constitutes about 20% of the total lipid composition. It is essential for the optimal function of numerous enzymes that are involved in mitochondrial energy metabolism. (Wikipedia) Cardiolipin biosynthesis occurs mainly in the mitochondria, but there also exists an alternative synthesis route for CDP-diacylglycerol that takes place in the endoplasmic reticulum. This second route may supplement this pathway. All membrane-localized enzymes are coloured dark green in the image. First, dihydroxyacetone phosphate (or glycerone phosphate) from glycolysis is used by the cytosolic enzyme glycerol-3-phosphate dehydrogenase [NAD(+)] to synthesize sn-glycerol 3-phosphate. Second, the mitochondrial outer membrane enzyme glycerol-3-phosphate acyltransferase esterifies an acyl-group to the sn-1 position of sn-glycerol 3-phosphate to form 1-acyl-sn-glycerol 3-phosphate (lysophosphatidic acid or LPA). Third, the enzyme 1-acyl-sn-glycerol-3-phosphate acyltransferase converts LPA into phosphatidic acid (PA or 1,2-diacyl-sn-glycerol 3-phosphate) by esterifying an acyl-group to the sn-2 position of the glycerol backbone. PA is then transferred to the inner mitochondrial membrane to continue cardiolipin synthesis. Fourth, magnesium-dependent phosphatidate cytidylyltransferase catalyzes the conversion of PA into CDP-diacylglycerol. Fifth, CDP-diacylglycerol--glycerol-3-phosphate 3-phosphatidyltransferase synthesizes phosphatidylglycerophosphate (PGP). Sixth, phosphatidylglycerophosphatase and protein-tyrosine phosphatase dephosphorylates PGP to form phosphatidylglycerol (PG). Last, cardiolipin synthase catalyzes the synthesis of cardiolipin by transferring a phosphatidyl group from a second CDP-diacylglycerol to PG. It requires a divalent metal cation cofactor. Newly synthesized cardiolipins undergo remodeling, a process carried out by the enzyme tafazzin. A mutated tafazzin gene disrupts this post-synthetic remodeling and causes Barth syndrome (BTHS), an X-linked human disease (PMID: 16973164). BTHS patients seem to lack acyl specificity and consequently, many potential cardiolipin species can exist (PMID: 16226238).

Steps:
1. NADH + Dihydroxyacetone phosphate + Hydrogen Ion => NAD + Glycerol 3-phosphate; enzyme: Glycerol-3-phosphate dehydrogenase [NAD(+)], cytoplasmic (GPD1)
2. Isododecanoyl-CoA + Glycerol 3-phosphate => Coenzyme A + LPA(i-12:0/0:0); enzyme: Glycerol-3-phosphate acyltransferase 1, mitochondrial (GPAM)
3. LPA(i-12:0/0:0) + Isopentadecanoyl-CoA => Coenzyme A + PA(i-12:0/i-15:0); enzyme: 1-acyl-sn-glycerol-3-phosphate acyltransferase epsilon (AGPAT5)
4. Cytidine triphosphate + PA(i-12:0/i-15:0) => Pyrophosphate + CDP-DG(i-12:0/i-15:0); enzyme: Phosphatidate cytidylyltransferase 2 (CDS2); EC 2.7.7.41
5. Glycerol 3-phosphate + CDP-DG(i-12:0/i-15:0) => PGP(i-12:0/i-15:0) + Cytidine monophosphate; enzyme: CDP-diacylglycerol--glycerol-3-phosphate 3-phosphatidyltransferase, mitochondrial (PGS1); EC 2.7.8.5
6. PGP(i-12:0/i-15:0) + Water => PG(i-12:0/i-15:0) + Phosphate; enzyme: Phosphatidylglycerophosphatase and protein-tyrosine phosphatase 1 (PTPMT1)
7. PG(i-12:0/i-15:0) + CDP-DG(a-25:0/i-20:0) => Cytidine monophosphate + CL(i-12:0/i-15:0/a-25:0/i-20:0); enzyme: Cardiolipin synthase (CRLS1)

Linked pathways:
Glycolysis via Dihydroxyacetone phosphate

Proteins:
Phosphatidate cytidylyltransferase 2 (CDS2, O95674); Cardiolipin synthase (CRLS1, Q9UJA2); CDP-diacylglycerol--glycerol-3-phosphate 3-phosphatidyltransferase, mitochondrial (PGS1, Q32NB8); Glycerol-3-phosphate acyltransferase 1, mitochondrial (GPAM, Q9HCL2); Glycerol-3-phosphate dehydrogenase [NAD(+)], cytoplasmic (GPD1, P21695); Phosphatidylglycerophosphatase and protein-tyrosine phosphatase 1 (PTPMT1, Q8WUK0); 1-acyl-sn-glycerol-3-phosphate acyltransferase epsilon (AGPAT5, Q9NUQ2)

Metabolites:
CDP-DG(a-25:0/i-20:0); CDP-DG(i-12:0/i-15:0); CL(i-12:0/i-15:0/a-25:0/i-20:0); Coenzyme A; Cytidine monophosphate; Cytidine triphosphate; Dihydroxyacetone phosphate; Glycerol 3-phosphate; Hydrogen Ion; Isododecanoyl-CoA; Isopentadecanoyl-CoA; LPA(i-12:0/0:0); NAD; NADH; PA(i-12:0/i-15:0); PG(i-12:0/i-15:0); PGP(i-12:0/i-15:0); Phosphate; Pyrophosphate; Water

References:
PMID 16678169, PMID 21173190, PMID 22409430, PMID 18238778, PMID 16460752, PMID 24549054, PMID 7772607, PMID 14702039, PMID 17974005